One subsystem of Pseudomonas aeruginosa UCBPP-PA14 (sidrho/Capstone-modeling), a genome-scale metabolic model of Pseudomonas aeruginosa UCBPP-PA14: 8 reactions and 5 genes.

1. 1-deoxy-D-xylulose reductoisomerase, EC 1.1.1.267
   NADP + 2-C-methyl-D-erythritol4-phosphate <-> NADPH + H+ + 1-deoxy-D-xylulose5-phosphate  (default)
   Genes: dxr
   Note: *JAB 04/09/14 - enabling farnesylfarnesylgeraniol production for downstream ubiquinone synthesis

2. 2C-methyl-D-erythritol 2,4 cyclodiphosphate dehydratase, EC 1.17.7.1
   NADH + H+ + 2-C-methyl-D-erythritol2-4-cyclodiphosphate -> H2O + NAD + 1-Hydroxy-2-methyl-2-butenyl 4-diphosphate  (default)
   Genes: gcpE
   Note: *PY 06/11/14 Changed rightarrow to rightarrow *JAB 04/09/14 - enabling farnesylfarnesylgeraniol production for downstream ubiquinone synthesis

3. 1-hydroxy-2-methyl-2-(E)-butenyl 4-diphosphate reductase (dmpp), EC 1.17.1.2
   NADH + H+ + 1-Hydroxy-2-methyl-2-butenyl 4-diphosphate -> H2O + NAD + DMAPP  (default)
   Genes: lytB
   Note: *PY 06/11/14 Changed rightarrow to rightarrow *JAB 04/09/14 - enabling farnesylfarnesylgeraniol production for downstream ubiquinone synthesis

4. dimethylallyltranstransferase, EC 2.5.1.29
   Isopentenyldiphosphate + DMAPP <-> PPi + Geranyldiphosphate + H+  (default)
   Genes: ispA
   Note: *JAB 04/09/14 - updated reactions to latest SEED db format (DMAPP used to be DMPP), cpd id also updated

5. Geranyltranstransferase, EC 2.5.1.1, 2.5.1.10, 2.5.1.29
   Isopentenyldiphosphate + Geranyldiphosphate -> PPi + Farnesyldiphosphate + H+  (default)
   Genes: ispA

6. Octaprenyl pyrophosphate synthase, EC 2.5.1.90
   5 Isopentenyldiphosphate + Farnesyldiphosphate -> 5 PPi + Farnesylfarnesylgeraniol + 5 H+  (default)
   Genes: ispB

7. Solanesyl diphosphate synthase, EC 2.5.1.84
   Isopentenyldiphosphate + Farnesylfarnesylgeraniol -> PPi + Solanesyl diphosphate + H+  (default)
   Genes: ispB
   Note: *PY 06/11/14 Changed rightarrow to rightarrow *JAB 041514 - adding ub9 synthesis (main Paeru ub)

8. 1-hydroxy-2-methyl-2-(E)-butenyl 4-diphosphate reductase (ipdp), EC 1.17.1.2
   NADH + H+ + 1-Hydroxy-2-methyl-2-butenyl 4-diphosphate -> H2O + NAD + Isopentenyldiphosphate  (default)
   Genes: lytB
   Note: *PY 06/11/14 Changed rightarrow to rightarrow *JAB 04/09/14 - enabling farnesylfarnesylgeraniol production for downstream ubiquinone synthesis

Genes: dxr, gcpE, lytB, ispA, ispB

Subsystem: Terpenoid biosynthesis